One subsystem of Generated from BioCyc Pathway/Genome Database (eriwitt/HelpColForPTools), a genome-scale metabolic model of an organism or community that the file does not name: 5 reactions and 1 gene.

- acetyl-CoA + a [pyruvate dehydrogenase E2 protein] N6-dihydrolipoyl-L-lysine <=> coenzyme A + a [pyruvate dehydrogenase E2 protein] N6-S-acetyldihydrolipoyl-L-lysine in the CCO-CYTOSOL. Dihydrolipoamide S-acetyltransferase (EC 2.3.1.12), encoded by Swol_1978.
- a [pyruvate dehydrogenase E2 protein] N6-dihydrolipoyl-L-lysine + NAD+ => a [pyruvate dehydrogenase E2 protein] N6-lipoyl-L-lysine + NADH + H+ in the CCO-CYTOSOL. RXN0-1132 (EC 1.8.1.4), encoded by Swol_1978.
- pyruvate + a [pyruvate dehydrogenase E2 protein] N6-lipoyl-L-lysine + H+ => a [pyruvate dehydrogenase E2 protein] N6-S-acetyldihydrolipoyl-L-lysine + CO2 in the CCO-CYTOSOL. RXN0-1134 (EC 1.2.4.1), encoded by Swol_1978.
- 2-(alpha-hydroxyethyl)thiamine diphosphate + a [pyruvate dehydrogenase E2 protein] N6-lipoyl-L-lysine => a [pyruvate dehydrogenase E2 protein] N6-S-acetyldihydrolipoyl-L-lysine + thiamine diphosphate in the CCO-CYTOSOL. 2-(alpha-hydroxyethyl)-TPP:[dihydrolipoyllysine-residue acetyltransferase]-lipoyllysine acetyltransferase, no gene assigned.
- H+ + pyruvate + thiamine diphosphate => 2-(alpha-hydroxyethyl)thiamine diphosphate + CO2 in the CCO-CYTOSOL. pyruvate:thiamin diphosphate acetaldehydetransferase, no gene assigned.

Subsystem: PYRUVDEHYD-PWY, PWY-5482